EMBL GEMs Sneathia sanguinegens CCUG41628: Sterol Biosynthesis
Organism: Sneathia sanguinegens CCUG41628
6 reactions and 3 genes.
The model file names no subsystems; reactions are grouped by the subsystem or pathway that their identifiers have in BiGG, VMH, KEGG or MetaCyc, so a group may be only a fragment of its pathway.

1. Mevalonate kinase  atp (MEVK1), EC 2.7.1.36
   ATP + R Mevalonate → ADP + H+ + R 5 Phosphomevalonate  (cytosol)
   Genes: ABZU13_RS04850

2. Phosphomevalonate kinase (PMEVK), EC 2.7.4.2
   ATP + R 5 Phosphomevalonate → ADP + R 5 Diphosphomevalonate  (cytosol)
   Genes: ABZU13_RS04840

3. Diphosphomevalonate decarboxylase (DPMVD), EC 4.1.1.33
   ATP + R 5 Diphosphomevalonate → ADP + CO2 + Isopentenyl diphosphate + Phosphate  (cytosol)
   Genes: mvaD

4. Mevalonate kinase  ctp (MEVK2), EC 2.7.1.36
   CTP + R Mevalonate → CDP + H+ + R 5 Phosphomevalonate  (cytosol)
   Genes: ABZU13_RS04850

5. Mevalonate kinase  gtp (MEVK3), EC 2.7.1.36
   GTP + R Mevalonate → GDP + H+ + R 5 Phosphomevalonate  (cytosol)
   Genes: ABZU13_RS04850

6. Mevalonate kinase  utp (MEVK4), EC 2.7.1.36
   UTP + R Mevalonate → H+ + UDP + R 5 Phosphomevalonate  (cytosol)
   Genes: ABZU13_RS04850

Genes: mvaD, ABZU13_RS04850, ABZU13_RS04840